One carbon pool by folate in Pseudoselenomonas ruminantium
Subsystem of 971.0 (lanl/friendlyNets), a genome-scale metabolic model of Pseudoselenomonas ruminantium. It holds 8 reactions and 7 genes.
The model file names no subsystems; reactions are grouped by the subsystem or pathway that their identifiers have in BiGG, VMH, KEGG or MetaCyc, so a group may be only a fragment of its pathway.

- NADP + 5-10-Methylenetetrahydrofolate <-> 5-10-Methenyltetrahydrofolate + NADPH in the cytosol. 5,10-methylenetetrahydrofolate:NADP+ oxidoreductase (EC 1.5.1.5), encoded by SFA96221.1.
- H2O + 5-10-Methenyltetrahydrofolate <-> H+ + 10-Formyltetrahydrofolate in the cytosol. 5,10-Methenyltetrahydrofolate 5-hydrolase(decyclizing) (EC 3.5.4.9), encoded by SFA96221.1.
- N-Formyl-GAR + 2 H+ + Tetrahydrofolate <-> GAR + H2O + 5-10-Methenyltetrahydrofolate in the cytosol. rxn03005 (EC 2.1.2.2), encoded by SFB09292.1.
- H2O + 5-10-Methenyltetrahydrofolate <-> H+ + 5-Formyltetrahydrofolate in the cytosol. S-Aminomethyldihydrolipoylprotein:(6S)-tetrahydrofolate aminomethyltransferase (ammonia-forming) (EC 2.1.2.10), encoded by SFA85781.1 or SFB04422.1 or SFB11281.1.
- 5-Formyltetrahydrofolate + ATP -> ADP + Phosphate + 5-10-Methenyltetrahydrofolate in the cytosol. 5-Formyltetrahydrofolate cyclo-ligase (ADP-forming) (EC 6.3.3.2), encoded by SFA94405.1.
- NADPH + H+ + 5-10-Methylenetetrahydrofolate -> NADP + 5-Methyltetrahydrofolate in the cytosol. 5-methyltetrahydrofolate:NADP+ oxidoreductase (EC 1.5.1.20), no gene assigned.
- NADPH + H+ + Dihydrofolate -> NADP + Tetrahydrofolate in the cytosol. 5,6,7,8-Tetrahydrofolate:NADP+ oxidoreductase (EC 1.5.1.3), no gene assigned.
- ATP + Formate + Tetrahydrofolate -> ADP + Phosphate + 10-Formyltetrahydrofolate in the cytosol. Formate:tetrahydrofolate ligase (ADP-forming) (EC 6.3.4.3), encoded by SFA96211.1.

Genes: SFA96221.1, SFA94405.1, SFA96211.1, SFB09292.1, SFA85781.1, SFB04422.1, SFB11281.1